Carbohydrates and related molecules in Hungatella hathewayi DSM 13479
Subsystem of EMBL GEMs Hungatella hathewayi DSM 13479, a genome-scale metabolic model of Hungatella hathewayi DSM 13479. It holds 12 reactions and 7 genes.
The model file names no subsystems; reactions are grouped by the subsystem or pathway that their identifiers have in BiGG, VMH, KEGG or MetaCyc, so a group may be only a fragment of its pathway.

- L-Arabinose + H+ + NADPH <-> NADP+ + L Arabinitol in the cytosol. Arabinose reductase (EC 1.1.1.2, 1.1.1.21), encoded by NQ487_RS02325 [WP_006771159_1].
- H2O + Cellobiose -> 2 D-Glucose in the extracellular space. Beta glucosidase  cellobiose (EC 3.2.1.21, 3.2.1.74), encoded by NQ487_RS07040 [WP_022031858_1].
- H2O + Alpha Methyl D glucoside -> D-Glucose + Methanol in the extracellular space. Beta glucosidase  methyl alpha D glucoside (EC 3.2.1.21), encoded by NQ487_RS07040 [WP_022031858_1].
- H2O + Beta Methylglucoside -> D-Glucose + Methanol in the extracellular space. Beta glucosidase (EC 3.2.1.21), encoded by NQ487_RS07040 [WP_022031858_1].
- 2 Glyoxylate + H+ -> CO2 + 2 Hydroxy 3 oxopropanoate in the cytosol. Glyoxalate carboligase (EC 4.1.1.47), no gene assigned.
- (R)-Glycerate + NAD+ <-> H+ + NADH + 2 Hydroxy 3 oxopropanoate in the cytosol. 2 hydroxy 3 oxopropionate reductase  NAD (EC 1.1.1, 1.1.1.60), encoded by NQ487_RS28155 [WP_006771005_1].
- ATP + D Gluconate -> 6-Phospho-D-gluconate + ADP + H+ in the cytosol. Gluconokinase (EC 2.7.1.12), no gene assigned.
- ATP + 2-Inosose -> ADP + Dihydroxyacetone phosphate + 2 H+ + Malonate semialdehyde in the cytosol. Inositol catabolic reactions  lumped, no gene assigned.
- 3 H2O + Alpha L Arabinan -> 3 L-Arabinose in the extracellular space. Alpha N arabinofuranosidase, encoded by arfA [WP_006773457_1].
- 2 H2O + Dextrin -> 2 D-Glucose in the cytosol. Maltodextrin glucosidase  dextrin, encoded by WP_006772303.1.
- Beta D glucose 6 phosphate <-> Beta D Glucose 1 phosphate in the cytosol. B phosphoglucomutase (EC 5.4.2.6), encoded by pgmB [WP_006776446_1].
- H2O + Salicin 6-phosphate -> D-Glucose 6-phosphate + 2 Hydroxymethyl phenol in the cytosol. Salicin 6 phosphate glucohydrolase (EC 3.2.1.86), encoded by NQ487_RS07570 [WP_006772349_1].

Genes: NQ487_RS02325, NQ487_RS07040, NQ487_RS28155, arfA, WP_006772303.1, pgmB, NQ487_RS07570